One subsystem of AGORA2 Acinetobacter pittii ANC 4050, a genome-scale metabolic model of Acinetobacter pittii ANC 4050, version 2.01: 15 reactions and 14 genes.

- 2-Deoxy-5-hydroxymethylcytidine-5-diphosphate + ATP ⇌ 2-Deoxy-5-hydroxymethylcytidine-5-triphosphate + ADP in the cytosol. ATP:2-deoxy-5-hydroxymethylcytidine-5-diphosphate phosphotransferase, encoded by WP_003654870.1.
- 2-Deoxy-5-hydroxymethylcytidine-5-diphosphate + ADP ⇌ 2-Deoxy-5-hydroxymethylcytidine 5-phosphate + ATP in the cytosol. ATP:5-hydroxymethyldeoxycytidylate phosphotransferase, encoded by WP_016142705.1.
- 5,6-dihydrouracil + H2O → N-carbamoyl-beta-alaninate + H+ in the cytosol. Dihydropyrimidinase (5, 6-Dihydrouracil) (EC 3.5.2.2), encoded by F931_RS09930 or F931_RS05480.
- N-carbamoyl-beta-alaninate + H2O + 2 H+ → beta-alanine + CO2 + Ammonium in the cytosol. B-Ureidopropionase (EC 3.5.1.6), encoded by F931_RS08185.
- 5,6-dihydrothymine + H2O → 3-Ureidoisobutyrate + H+ in the cytosol. Dihydropyrimidinase (Dihydrothymine) (EC 3.5.2.2), encoded by F931_RS09930 or F931_RS05480.
- 3-Ureidoisobutyrate + H2O + 2 H+ → D-3-Amino-isobutanoate + CO2 + Ammonium in the cytosol. Beta-Ureidopropionase (D-3-Amino-Isobutanoate Forming), encoded by F931_RS08185.
- dUTP + H2O → dUMP + H+ + Diphosphate in the cytosol. DUTP Diphosphatase (EC 3.6.1.-, 3.6.1.23, 3.6.1.9), encoded by (F931_RS14095 or WP_002121799.1) or (WP_016143164.1 or WP_016142621.1 or F931_RS21445).
- dUMP + H2O → Deoxyuridine + phosphate in the cytosol. 5-Nucleotidase (dUMP) (EC 3.1.3.5, 3.1.3.89), encoded by F931_RS08870 or F931_RS05150.
- dCMP + H2O → Deoxycytidine + phosphate in the cytosol. 5-Nucleotidase (dCMP) (EC 3.1.3.5, 3.1.3.89), encoded by F931_RS08870.
- Deoxycytidine + H2O + H+ → Deoxyuridine + Ammonium in the cytosol. Deoxycytidine Deaminase (EC 3.5.4.5), encoded by F931_RS04140.
- CMP + H2O → Cytidine + phosphate in the cytosol. 5-Nucleotidase (CMP) (EC 3.1.3.5, 3.1.3.91), encoded by F931_RS08870.
- Cytidine + H2O + H+ → Ammonium + Uridine in the cytosol. Cytidine Deaminase (EC 3.5.4.5), encoded by F931_RS04140.
- dTMP + H2O → phosphate + Thymidine in the cytosol. 5-Nucleotidase (dTMP) (EC 3.1.3.35, 3.1.3.5, 3.1.3.89), encoded by F931_RS08870.
- H2O + P1,P4-Bis(5-uridyl) tetraphosphate; UppppU ⇌ 2 H+ + UMP + UTP in the cytosol. P1,P4-Bis(5-nucleosyl)-tetraphosphate nucleotidohydrolase (EC 3.6.1.17), encoded by F931_RS09295.
- H2O + UMP → phosphate + Uridine in the cytosol. 5-Nucleotidase (UMP) (EC 3.1.3.5), encoded by F931_RS08870.

Subsystem: Pyrimidine catabolism